Pathway: Chloroalkane and chloroalkene degradation - Weissella tructae W-1
KEGG pathway wtr00625
Organism: Weissella tructae W-1 (Prokaryotes > Bacteria > Bacilli > Weissella)
Derived from the reference map by orthology, which does not show that the pathway is active here.
Only part of this genome's gene assignments is listed here.
Class: Metabolism > Xenobiotics biodegradation and metabolism

[Reactions]
* trans-3-Chloro-2-propene-1-ol => trans-3-Chloroallyl aldehyde. trans-3-Chloro-2-propene-1-ol + NAD+ <=> trans-3-Chloroallyl aldehyde + NADH + H+ (R05233, EC 1.1.1.1). Catalysed by acetaldehyde dehydrogenase / alcohol dehydrogenase: adhE (KHQ32_06465); alcohol dehydrogenase, propanol-preferring: adhP (KHQ32_00285).
* cis-3-Chloro-2-propene-1-ol => cis-3-Chloroallyl aldehyde. cis-3-Chloro-2-propene-1-ol + NAD+ <=> cis-3-Chloroallyl aldehyde + NADH + H+ (R05234, EC 1.1.1.1). Catalysed by acetaldehyde dehydrogenase / alcohol dehydrogenase: adhE; alcohol dehydrogenase, propanol-preferring: adhP.
